One subsystem of blankName (JBiaggi/GECKO), a genome-scale metabolic model of Yarrowia lipolytica CLIB122: 246 reactions.

1. allantoate uniport
   allantoate [extracellular] -> allantoate [cytoplasm]

2. allantoin uniport
   allantoin [extracellular] -> allantoin [cytoplasm]

3. ammonia transport
   ammonium [extracellular] -> ammonium [cytoplasm]

4. ammonia transport (reversible)
   ammonium [cytoplasm] -> ammonium [extracellular]

5. glucose transport
   D-glucose [extracellular] -> D-glucose [cytoplasm]

6. glutathione transport
   glutathione [extracellular] -> glutathione [cytoplasm]

7. isoamyl acetate transport
   isoamyl acetate [cytoplasm] -> isoamyl acetate [extracellular]

8. sulfate uniport
   sulphate [extracellular] -> sulphate [cytoplasm]

9. sulfite transport
   sulphite [cytoplasm] -> sulphite [extracellular]

10. water diffusion
   H2O [extracellular] -> H2O [cytoplasm]

11. water diffusion (reversible)
   H2O [cytoplasm] -> H2O [extracellular]

12. CO2 transport
   carbon dioxide [cytoplasm] -> carbon dioxide [extracellular]

13. CO2 transport (reversible)
   carbon dioxide [extracellular] -> carbon dioxide [cytoplasm]

14. deoxyadenosine transport
   2'-deoxyadenosine [extracellular] -> 2'-deoxyadenosine [cytoplasm]

15. deoxycytidine transport
   deoxycytidine [extracellular] -> deoxycytidine [cytoplasm]

16. deoxyguanosine transport
   2'-deoxyguanosine [extracellular] -> 2'-deoxyguanosine [cytoplasm]

17. deoxyinosine transport
   2'-deoxyinosine [extracellular] -> 2'-deoxyinosine [cytoplasm]

18. deoxyuridine transport
   2'-deoxyuridine [extracellular] -> 2'-deoxyuridine [cytoplasm]

19. guanosine transport
   guanosine [extracellular] -> guanosine [cytoplasm]

20. inosine transport
   inosine [extracellular] -> inosine [cytoplasm]

21. NMN transport
   NMN [extracellular] -> NMN [cytoplasm]

22. O2 transport
   oxygen [extracellular] -> oxygen [cytoplasm]

23. O2 transport (reversible)
   oxygen [cytoplasm] -> oxygen [extracellular]

24. oxidized glutathione uniport
   glutathione disulfide [extracellular] -> glutathione disulfide [cytoplasm]

25. riboflavin transport
   riboflavin [extracellular] -> riboflavin [cytoplasm]

26. ribose transporter
   D-ribose [extracellular] -> D-ribose [cytoplasm]

27. thymidine transport
   thymidine [extracellular] -> thymidine [cytoplasm]

28. xanthosine transport
   xanthosine [extracellular] -> xanthosine [cytoplasm]

29. (R)-mevalonate transport
   (R)-mevalonate [extracellular] -> (R)-mevalonate [cytoplasm]

30. (R)-mevalonate transport (reversible)
   (R)-mevalonate [cytoplasm] -> (R)-mevalonate [extracellular]

31. (R,R)-butanediol transport
   (R,R)-2,3-butanediol [cytoplasm] -> (R,R)-2,3-butanediol [extracellular]

32. (R,R)-butanediol transport (reversible)
   (R,R)-2,3-butanediol [extracellular] -> (R,R)-2,3-butanediol [cytoplasm]

33. 4-aminobutyrate transport
   gamma-aminobutyrate [extracellular] + H+_p+1 [extracellular] -> H+_p+1 [cytoplasm] + gamma-aminobutyrate [cytoplasm]

34. 8-Amino-7-oxononanoate transport (reversible)
   H+_p+1 [cytoplasm] + 8-amino-7-oxononanoate [cytoplasm] -> 8-amino-7-oxononanoate [extracellular] + H+_p+1 [extracellular]

35. 8-Amino-7-oxononanoate transport
   8-amino-7-oxononanoate [extracellular] + H+_p+1 [extracellular] -> H+_p+1 [cytoplasm] + 8-amino-7-oxononanoate [cytoplasm]

36. D-lactate transport (reversible)
   (R)-lactate [cytoplasm] + H+_p+1 [cytoplasm] -> (R)-lactate [extracellular] + H+_p+1 [extracellular]

37. D-lactate transport
   (R)-lactate [extracellular] + H+_p+1 [extracellular] -> (R)-lactate [cytoplasm] + H+_p+1 [cytoplasm]

38. glycine transport (reversible)
   H+_p+1 [cytoplasm] + L-glycine [cytoplasm] -> L-glycine [extracellular] + H+_p+1 [extracellular]

39. glycine transport
   L-glycine [extracellular] + H+_p+1 [extracellular] -> H+_p+1 [cytoplasm] + L-glycine [cytoplasm]

40. guanine transport (reversible)
   H+_p+1 [cytoplasm] + guanine [cytoplasm] -> guanine [extracellular] + H+_p+1 [extracellular]

41. guanine transport
   guanine [extracellular] + H+_p+1 [extracellular] -> H+_p+1 [cytoplasm] + guanine [cytoplasm]

42. L-alanine transport (reversible)
   H+_p+1 [cytoplasm] + L-alanine [cytoplasm] -> L-alanine [extracellular] + H+_p+1 [extracellular]

43. L-alanine transport
   L-alanine [extracellular] + H+_p+1 [extracellular] -> H+_p+1 [cytoplasm] + L-alanine [cytoplasm]

44. L-arganine transport (reversible)
   H+_p+1 [cytoplasm] + L-arginine [cytoplasm] -> L-arginine [extracellular] + H+_p+1 [extracellular]

45. L-arganine transport
   L-arginine [extracellular] + H+_p+1 [extracellular] -> H+_p+1 [cytoplasm] + L-arginine [cytoplasm]

46. L-asparagine transport (reversible)
   H+_p+1 [cytoplasm] + L-asparagine [cytoplasm] -> L-asparagine [extracellular] + H+_p+1 [extracellular]

47. L-asparagine transport
   L-asparagine [extracellular] + H+_p+1 [extracellular] -> H+_p+1 [cytoplasm] + L-asparagine [cytoplasm]

48. L-aspartate transport (reversible)
   H+_p+1 [cytoplasm] + L-aspartate [cytoplasm] -> L-aspartate [extracellular] + H+_p+1 [extracellular]

49. L-aspartate transport
   L-aspartate [extracellular] + H+_p+1 [extracellular] -> H+_p+1 [cytoplasm] + L-aspartate [cytoplasm]

50. L-cystine transport (reversible)
   H+_p+1 [cytoplasm] + L-cysteine [cytoplasm] -> L-cysteine [extracellular] + H+_p+1 [extracellular]

51. L-cystine transport
   L-cysteine [extracellular] + H+_p+1 [extracellular] -> H+_p+1 [cytoplasm] + L-cysteine [cytoplasm]

52. L-glutamate transport (reversible)
   H+_p+1 [cytoplasm] + L-glutamate [cytoplasm] -> L-glutamate [extracellular] + H+_p+1 [extracellular]

53. L-glutamate transport
   L-glutamate [extracellular] + H+_p+1 [extracellular] -> H+_p+1 [cytoplasm] + L-glutamate [cytoplasm]

54. L-glutamine transport (reversible)
   H+_p+1 [cytoplasm] + L-glutamine [cytoplasm] -> L-glutamine [extracellular] + H+_p+1 [extracellular]

55. L-glutamine transport
   L-glutamine [extracellular] + H+_p+1 [extracellular] -> H+_p+1 [cytoplasm] + L-glutamine [cytoplasm]

56. L-histidine transport (reversible)
   H+_p+1 [cytoplasm] + L-histidine [cytoplasm] -> L-histidine [extracellular] + H+_p+1 [extracellular]

57. L-histidine transport
   L-histidine [extracellular] + H+_p+1 [extracellular] -> H+_p+1 [cytoplasm] + L-histidine [cytoplasm]

58. L-isoleucine transport (reversible)
   H+_p+1 [cytoplasm] + L-isoleucine [cytoplasm] -> L-isoleucine [extracellular] + H+_p+1 [extracellular]

59. L-isoleucine transport
   L-isoleucine [extracellular] + H+_p+1 [extracellular] -> H+_p+1 [cytoplasm] + L-isoleucine [cytoplasm]

60. L-leucine transport (reversible)
   H+_p+1 [cytoplasm] + L-leucine [cytoplasm] -> L-leucine [extracellular] + H+_p+1 [extracellular]

61. L-leucine transport
   L-leucine [extracellular] + H+_p+1 [extracellular] -> H+_p+1 [cytoplasm] + L-leucine [cytoplasm]

62. L-lysine transport (reversible)
   H+_p+1 [cytoplasm] + L-lysine [cytoplasm] -> L-lysine [extracellular] + H+_p+1 [extracellular]

63. L-lysine transport
   L-lysine [extracellular] + H+_p+1 [extracellular] -> H+_p+1 [cytoplasm] + L-lysine [cytoplasm]

64. L-methionine transport (reversible)
   H+_p+1 [cytoplasm] + L-methionine [cytoplasm] -> L-methionine [extracellular] + H+_p+1 [extracellular]

65. L-methionine transport
   L-methionine [extracellular] + H+_p+1 [extracellular] -> H+_p+1 [cytoplasm] + L-methionine [cytoplasm]

66. L-phenylalanine transport (reversible)
   H+_p+1 [cytoplasm] + L-phenylalanine [cytoplasm] -> L-phenylalanine [extracellular] + H+_p+1 [extracellular]

67. L-phenylalanine transport
   L-phenylalanine [extracellular] + H+_p+1 [extracellular] -> H+_p+1 [cytoplasm] + L-phenylalanine [cytoplasm]

68. L-proline transport (reversible)
   H+_p+1 [cytoplasm] + L-proline [cytoplasm] -> L-proline [extracellular] + H+_p+1 [extracellular]

69. L-proline transport
   L-proline [extracellular] + H+_p+1 [extracellular] -> H+_p+1 [cytoplasm] + L-proline [cytoplasm]

70. L-serine transport (reversible)
   H+_p+1 [cytoplasm] + L-serine [cytoplasm] -> L-serine [extracellular] + H+_p+1 [extracellular]

71. L-serine transport
   L-serine [extracellular] + H+_p+1 [extracellular] -> H+_p+1 [cytoplasm] + L-serine [cytoplasm]

72. L-threonine transport (reversible)
   H+_p+1 [cytoplasm] + L-threonine [cytoplasm] -> L-threonine [extracellular] + H+_p+1 [extracellular]

73. L-threonine transport
   L-threonine [extracellular] + H+_p+1 [extracellular] -> H+_p+1 [cytoplasm] + L-threonine [cytoplasm]

74. L-tryptophan transport (reversible)
   H+_p+1 [cytoplasm] + L-tryptophan [cytoplasm] -> L-tryptophan [extracellular] + H+_p+1 [extracellular]

75. L-tryptophan transport
   L-tryptophan [extracellular] + H+_p+1 [extracellular] -> H+_p+1 [cytoplasm] + L-tryptophan [cytoplasm]

76. L-tyrosine transport (reversible)
   H+_p+1 [cytoplasm] + L-tyrosine [cytoplasm] -> L-tyrosine [extracellular] + H+_p+1 [extracellular]

77. L-tyrosine transport
   L-tyrosine [extracellular] + H+_p+1 [extracellular] -> H+_p+1 [cytoplasm] + L-tyrosine [cytoplasm]

78. L-valine transport (reversible)
   H+_p+1 [cytoplasm] + L-valine [cytoplasm] -> L-valine [extracellular] + H+_p+1 [extracellular]

79. L-valine transport
   L-valine [extracellular] + H+_p+1 [extracellular] -> H+_p+1 [cytoplasm] + L-valine [cytoplasm]

80. orntithine transport (reversible)
   H+_p+1 [cytoplasm] + ornithine [cytoplasm] -> ornithine [extracellular] + H+_p+1 [extracellular]

81. orntithine transport
   ornithine [extracellular] + H+_p+1 [extracellular] -> H+_p+1 [cytoplasm] + ornithine [cytoplasm]

82. pantothenate transport (reversible)
   H+_p+1 [cytoplasm] + (R)-pantothenate [cytoplasm] -> (R)-pantothenate [extracellular] + H+_p+1 [extracellular]

83. pantothenate transport
   (R)-pantothenate [extracellular] + H+_p+1 [extracellular] -> H+_p+1 [cytoplasm] + (R)-pantothenate [cytoplasm]

84. phosphate transport (reversible)
   H+_p+1 [cytoplasm] + phosphate [cytoplasm] -> phosphate [extracellular] + H+_p+1 [extracellular]

85. 5-aminolevulinate transport
   5-aminolevulinate [extracellular] + H+_p+1 [extracellular] -> H+_p+1 [cytoplasm] + 5-aminolevulinate [cytoplasm]

86. potassium transport (reversible)
   H+_p+1 [cytoplasm] + potassium_K.H [cytoplasm] -> potassium_K.H [extracellular] + H+_p+1 [extracellular]

87. potassium transport
   potassium_K.H [extracellular] + H+_p+1 [extracellular] -> H+_p+1 [cytoplasm] + potassium_K.H [cytoplasm]

88. putrescine transport
   H+_p+1 [cytoplasm] + putrescine [extracellular] -> H+_p+1 [extracellular] + putrescine [cytoplasm]

89. adenine transport
   adenine [extracellular] + H+_p+1 [extracellular] -> H+_p+1 [cytoplasm] + adenine [cytoplasm]

90. pyruvate transport (reversible)
   H+_p+1 [cytoplasm] + pyruvate [cytoplasm] -> pyruvate [extracellular] + H+_p+1 [extracellular]

91. pyruvate transport
   pyruvate [extracellular] + H+_p+1 [extracellular] -> H+_p+1 [cytoplasm] + pyruvate [cytoplasm]

92. sodium proton antiporter (reversible)
   H+_p+1 [cytoplasm] + sodium_Na.H [extracellular] -> sodium_Na.H [cytoplasm] + H+_p+1 [extracellular]

93. sodium proton antiporter
   sodium_Na.H [cytoplasm] + H+_p+1 [extracellular] -> H+_p+1 [cytoplasm] + sodium_Na.H [extracellular]

94. spermidine transport
   H+_p+1 [cytoplasm] + spermidine [extracellular] -> H+_p+1 [extracellular] + spermidine [cytoplasm]

95. adenosine transport
   adenosine [extracellular] + H+_p+1 [extracellular] -> H+_p+1 [cytoplasm] + adenosine [cytoplasm]

96. spermine transport
   H+_p+1 [cytoplasm] + spermine [extracellular] -> H+_p+1 [extracellular] + spermine [cytoplasm]

97. biotin uptake
   biotin [extracellular] + H+_p+1 [extracellular] -> H+_p+1 [cytoplasm] + biotin [cytoplasm]

98. urea transport (reversible)
   2 H+_p+1 [cytoplasm] + urea [cytoplasm] -> urea [extracellular] + 2 H+_p+1 [extracellular]

99. urea transport
   urea [extracellular] + 2 H+_p+1 [extracellular] -> 2 H+_p+1 [cytoplasm] + urea [cytoplasm]

100. H+ diffusion (reversible)
   H+_p+1 [cytoplasm] -> H+_p+1 [extracellular]

101. choline transport
   choline [extracellular] + H+_p+1 [extracellular] -> H+_p+1 [cytoplasm] + choline [cytoplasm]

102. trehalose transporter
   H+_p+1 [cytoplasm] + trehalose [cytoplasm] -> trehalose [extracellular] + H+_p+1 [extracellular]

103. trehalose transporter (reversible)
   trehalose [extracellular] + H+_p+1 [extracellular] -> H+_p+1 [cytoplasm] + trehalose [cytoplasm]

104. cytidine transport
   cytidine [extracellular] + H+_p+1 [extracellular] -> H+_p+1 [cytoplasm] + cytidine [cytoplasm]

105. cytosine transport
   cytosine [extracellular] + H+_p+1 [extracellular] -> H+_p+1 [cytoplasm] + cytosine [cytoplasm]

106. D-fructose transport
   H+_p+1 [extracellular] + D-fructose [extracellular] -> H+_p+1 [cytoplasm] + D-fructose [cytoplasm]

107. D-galactose transport
   D-galactose [extracellular] + H+_p+1 [extracellular] -> H+_p+1 [cytoplasm] + D-galactose [cytoplasm]

108. D-mannose transport
   D-mannose [extracellular] + H+_p+1 [extracellular] -> H+_p+1 [cytoplasm] + D-mannose [cytoplasm]

109. glycerol transport
   glycerol [extracellular] + H+_p+1 [extracellular] -> H+_p+1 [cytoplasm] + glycerol [cytoplasm]

110. glycerol transport via channel
   glycerol [cytoplasm] -> glycerol [extracellular]

111. inositol transport
   myo-inositol [extracellular] + H+_p+1 [extracellular] -> H+_p+1 [cytoplasm] + myo-inositol [cytoplasm]

112. L-lactate transport
   (S)-lactate [extracellular] + H+_p+1 [extracellular] -> H+_p+1 [cytoplasm] + (S)-lactate [cytoplasm]

113. phosphate transport
   phosphate [extracellular] + H+_p+1 [extracellular] -> H+_p+1 [cytoplasm] + phosphate [cytoplasm]

114. putrescine transport (reversible)
   H+_p+1 [extracellular] + putrescine [cytoplasm] -> H+_p+1 [cytoplasm] + putrescine [extracellular]

115. S-adenosyl-L-methionine transport
   S-adenosyl-L-methionine [extracellular] + H+_p+1 [extracellular] -> H+_p+1 [cytoplasm] + S-adenosyl-L-methionine [cytoplasm]

116. S-methylmethionine permease
   S-methyl-L-methionine [extracellular] + H+_p+1 [extracellular] -> H+_p+1 [cytoplasm] + S-methyl-L-methionine [cytoplasm]

117. spermidine transport (reversible)
   H+_p+1 [extracellular] + spermidine [cytoplasm] -> H+_p+1 [cytoplasm] + spermidine [extracellular]

118. spermine transport (reversible)
   H+_p+1 [extracellular] + spermine [cytoplasm] -> H+_p+1 [cytoplasm] + spermine [extracellular]

119. thiamine transport
   H+_p+1 [extracellular] + thiamine [extracellular] -> H+_p+1 [cytoplasm] + thiamine [cytoplasm]

120. uracil transport
   uracil [extracellular] + H+_p+1 [extracellular] -> H+_p+1 [cytoplasm] + uracil [cytoplasm]

121. uridine transport
   uridine [extracellular] + H+_p+1 [extracellular] -> H+_p+1 [cytoplasm] + uridine [cytoplasm]

122. H+ diffusion
   H+_p+1 [extracellular] -> H+_p+1 [cytoplasm]

123. 5-formyltetrahydrofolic acid transport
   5-formyltetrahydrofolic acid [extracellular] -> 5-formyltetrahydrofolic acid [cytoplasm]

124. 5-formyltetrahydrofolic acid transport (reversible)
   5-formyltetrahydrofolic acid [cytoplasm] -> 5-formyltetrahydrofolic acid [extracellular]

125. acetate transport
   acetate [cytoplasm] -> acetate [extracellular]

126. acetate transport (reversible)
   acetate [extracellular] -> acetate [cytoplasm]

127. episterol transport
   episterol [extracellular] -> episterol [cytoplasm]

128. episterol transport (reversible)
   episterol [cytoplasm] -> episterol [extracellular]

129. ergosterol transport
   ergosterol [extracellular] -> ergosterol [cytoplasm]

130. ergosterol transport (reversible)
   ergosterol [cytoplasm] -> ergosterol [extracellular]

131. ethanolamine transport
   ethanolamine [extracellular] -> ethanolamine [cytoplasm]

132. ethanolamine transport (reversible)
   ethanolamine [cytoplasm] -> ethanolamine [extracellular]

133. fecosterol transport
   fecosterol [extracellular] -> fecosterol [cytoplasm]

134. fecosterol transport (reversible)
   fecosterol [cytoplasm] -> fecosterol [extracellular]

135. folic acid transport
   folate [extracellular] -> folate [cytoplasm]

136. folic acid transport (reversible)
   folate [cytoplasm] -> folate [extracellular]

137. glycero-3-phospho-1-inositol transport
   1-(sn-glycero-3-phospho)-1D-myo-inositol [extracellular] -> 1-(sn-glycero-3-phospho)-1D-myo-inositol [cytoplasm]

138. glycero-3-phospho-1-inositol transport (reversible)
   1-(sn-glycero-3-phospho)-1D-myo-inositol [cytoplasm] -> 1-(sn-glycero-3-phospho)-1D-myo-inositol [extracellular]

139. glycero-3-phosphocholine transport
   sn-glycero-3-phosphocholine [extracellular] -> sn-glycero-3-phosphocholine [cytoplasm]

140. glycero-3-phosphocholine transport (reversible)
   sn-glycero-3-phosphocholine [cytoplasm] -> sn-glycero-3-phosphocholine [extracellular]

141. L-carnitine transport
   (R)-carnitine [extracellular] -> (R)-carnitine [cytoplasm]

142. L-carnitine transport (reversible)
   (R)-carnitine [cytoplasm] -> (R)-carnitine [extracellular]

143. lanosterol transport
   lanosterol [extracellular] -> lanosterol [cytoplasm]

144. lanosterol transport (reversible)
   lanosterol [cytoplasm] -> lanosterol [extracellular]

145. nicotinate transport
   nicotinate [extracellular] -> nicotinate [cytoplasm]

146. nicotinate transport (reversible)
   nicotinate [cytoplasm] -> nicotinate [extracellular]

147. taurine transport
   taurine [cytoplasm] -> taurine [extracellular]

148. taurine transport (reversible)
   taurine [extracellular] -> taurine [cytoplasm]

149. 2-isopropylmalate transport
   2-isopropylmalate [cytoplasm] -> 2-isopropylmalate [extracellular]

150. 2-isopropylmalate transport (reversible)
   2-isopropylmalate [extracellular] -> 2-isopropylmalate [cytoplasm]

151. 2-oxoglutarate transport
   2-oxoglutarate [extracellular] -> 2-oxoglutarate [cytoplasm]

152. 2-oxoglutarate transport (reversible)
   2-oxoglutarate [cytoplasm] -> 2-oxoglutarate [extracellular]

153. alpha-ketoglutarate/malate transporter (reversible)
   2-oxoglutarate [extracellular] + (S)-malate [cytoplasm] -> (S)-malate [extracellular] + 2-oxoglutarate [cytoplasm]

154. alpha-ketoglutarate/malate transporter
   (S)-malate [extracellular] + 2-oxoglutarate [cytoplasm] -> 2-oxoglutarate [extracellular] + (S)-malate [cytoplasm]

155. L-malate transport (reversible)
   (S)-malate [cytoplasm] -> (S)-malate [extracellular]

156. L-malate transport
   (S)-malate [extracellular] -> (S)-malate [cytoplasm]

157. 4-aminobenzoate transport
   4-aminobenzoate [cytoplasm] -> 4-aminobenzoate [extracellular]

158. 4-aminobenzoate transport (reversible)
   4-aminobenzoate [extracellular] -> 4-aminobenzoate [cytoplasm]

159. 7,8-diaminononanoate transport
   7,8-diaminononanoate [extracellular] -> 7,8-diaminononanoate [cytoplasm]

160. 7,8-diaminononanoate transport (reversible)
   7,8-diaminononanoate [cytoplasm] -> 7,8-diaminononanoate [extracellular]

161. acetaldehyde transport
   acetaldehyde [extracellular] -> acetaldehyde [cytoplasm]

162. acetaldehyde transport (reversible)
   acetaldehyde [cytoplasm] -> acetaldehyde [extracellular]

163. citrate transport
   citrate [extracellular] -> citrate [cytoplasm]

164. citrate transport (reversible)
   citrate [cytoplasm] -> citrate [extracellular]

165. D-arabinose transport
   D-arabinose [extracellular] -> D-arabinose [cytoplasm]

166. D-arabinose transport (reversible)
   D-arabinose [cytoplasm] -> D-arabinose [extracellular]

167. D-glucosamine 6-phosphate uniport
   alpha-D-glucosamine 6-phosphate [extracellular] -> alpha-D-glucosamine 6-phosphate [cytoplasm]

168. D-glucosamine 6-phosphate uniport (reversible)
   alpha-D-glucosamine 6-phosphate [cytoplasm] -> alpha-D-glucosamine 6-phosphate [extracellular]

169. D-sorbitol transport
   D-glucitol [extracellular] -> D-glucitol [cytoplasm]

170. D-sorbitol transport (reversible)
   D-glucitol [cytoplasm] -> D-glucitol [extracellular]

171. D-xylose transport
   D-xylose [extracellular] -> D-xylose [cytoplasm]

172. D-xylose transport (reversible)
   D-xylose [cytoplasm] -> D-xylose [extracellular]

173. dTTP uniport
   dTTP [extracellular] -> dTTP [cytoplasm]

174. dTTP uniport (reversible)
   dTTP [cytoplasm] -> dTTP [extracellular]

175. ethanol transport
   ethanol [cytoplasm] -> ethanol [extracellular]

176. ethanol transport (reversible)
   ethanol [extracellular] -> ethanol [cytoplasm]

177. myristate (n-C14:0) transport
   myristate [extracellular] -> myristate [cytoplasm]

178. myristate (n-C14:0) transport (reversible)
   myristate [cytoplasm] -> myristate [extracellular]

179. formate transport
   formate [extracellular] -> formate [cytoplasm]

180. formate transport (reversible)
   formate [cytoplasm] -> formate [extracellular]

181. formate transport
   fumarate [extracellular] -> fumarate [cytoplasm]

182. formate transport (reversible)
   fumarate [cytoplasm] -> fumarate [extracellular]

183. glycoaldehyde transport
   glycolaldehyde [extracellular] -> glycolaldehyde [cytoplasm]

184. glycoaldehyde transport (reversible)
   glycolaldehyde [cytoplasm] -> glycolaldehyde [extracellular]

185. glyoxylate transport
   glyoxylate [cytoplasm] -> glyoxylate [extracellular]

186. glyoxylate transport (reversible)
   glyoxylate [extracellular] -> glyoxylate [cytoplasm]

187. hexadecanoate (n-C16:0) transport
   palmitate [extracellular] -> palmitate [cytoplasm]

188. hexadecanoate (n-C16:0) transport (reversible)
   palmitate [cytoplasm] -> palmitate [extracellular]

189. hexadecenoate (n-C16:1) transport
   palmitoleate [extracellular] -> palmitoleate [cytoplasm]

190. hexadecenoate (n-C16:1) transport (reversible)
   palmitoleate [cytoplasm] -> palmitoleate [extracellular]

191. hypoxanthine transport
   hypoxanthine [extracellular] -> hypoxanthine [cytoplasm]

192. hypoxanthine transport (reversible)
   hypoxanthine [cytoplasm] -> hypoxanthine [extracellular]

193. isoamyl alcohol transport
   isoamylol [cytoplasm] -> isoamylol [extracellular]

194. isoamyl alcohol transport (reversible)
   isoamylol [extracellular] -> isoamylol [cytoplasm]

195. L-arabinitol transport
   L-arabinitol [extracellular] -> L-arabinitol [cytoplasm]

196. L-arabinitol transport (reversible)
   L-arabinitol [cytoplasm] -> L-arabinitol [extracellular]

197. L-arabinoase transport
   L-arabinose [extracellular] -> L-arabinose [cytoplasm]

198. L-arabinoase transport (reversible)
   L-arabinose [cytoplasm] -> L-arabinose [extracellular]

199. L-homoserine transport
   L-homoserine [extracellular] -> L-homoserine [cytoplasm]

200. L-homoserine transport (reversible)
   L-homoserine [cytoplasm] -> L-homoserine [extracellular]

201. L-sorbitol transport
   L-glucitol [extracellular] -> L-glucitol [cytoplasm]

202. L-sorbitol transport (reversible)
   L-glucitol [cytoplasm] -> L-glucitol [extracellular]

203. L-sorbose transport
   L-sorbose [extracellular] -> L-sorbose [cytoplasm]

204. L-sorbose transport (reversible)
   L-sorbose [cytoplasm] -> L-sorbose [extracellular]

205. octadecanoate (n-C18:0) transport
   stearate [extracellular] -> stearate [cytoplasm]

206. octadecanoate (n-C18:0) transport (reversible)
   stearate [cytoplasm] -> stearate [extracellular]

207. oxaloacetate transport
   oxaloacetate [cytoplasm] -> oxaloacetate [extracellular]

208. oxaloacetate transport (reversible)
   oxaloacetate [extracellular] -> oxaloacetate [cytoplasm]

209. PAP uniport
   adenosine 3',5'-bismonophosphate [extracellular] -> adenosine 3',5'-bismonophosphate [cytoplasm]

210. PAP uniport (reversible)
   adenosine 3',5'-bismonophosphate [cytoplasm] -> adenosine 3',5'-bismonophosphate [extracellular]

211. succinate transport
   succinate [extracellular] -> succinate [cytoplasm]

212. succinate transport (reversible)
   succinate [cytoplasm] -> succinate [extracellular]

213. xanthine transport
   9H-xanthine [extracellular] -> 9H-xanthine [cytoplasm]

214. xanthine transport (reversible)
   9H-xanthine [cytoplasm] -> 9H-xanthine [extracellular]

215. xylitol transport
   xylitol [extracellular] -> xylitol [cytoplasm]

216. xylitol transport (reversible)
   xylitol [cytoplasm] -> xylitol [extracellular]

217. 14-demethyllanosterol transport
   14-demethyllanosterol [extracellular] -> 14-demethyllanosterol [cytoplasm]

218. 14-demethyllanosterol transport (reversible)
   14-demethyllanosterol [cytoplasm] -> 14-demethyllanosterol [extracellular]

219. ergosta-5,7,22,24(28)-tetraen-3beta-ol transport
   ergosta-5,7,22,24(28)-tetraen-3beta-ol [extracellular] -> ergosta-5,7,22,24(28)-tetraen-3beta-ol [cytoplasm]

220. ergosta-5,7,22,24(28)-tetraen-3beta-ol transport (reversible)
   ergosta-5,7,22,24(28)-tetraen-3beta-ol [cytoplasm] -> ergosta-5,7,22,24(28)-tetraen-3beta-ol [extracellular]

221. octanoate (n-C8:0) transport
   octanoate [extracellular] -> octanoate [cytoplasm]

222. octanoate (n-C8:0) transport (reversible)
   octanoate [cytoplasm] -> octanoate [extracellular]

223. decanoate (n-C10:0) transport
   decanoate [extracellular] -> decanoate [cytoplasm]

224. decanoate (n-C10:0) transport (reversible)
   decanoate [cytoplasm] -> decanoate [extracellular]

225. laurate (n-C12:0) transport
   laurate [extracellular] -> laurate [cytoplasm]

226. laurate (n-C12:0) transport (reversible)
   laurate [cytoplasm] -> laurate [extracellular]

227. butyrate (n-C4:0) transport
   butyrate [extracellular] -> butyrate [cytoplasm]

228. butyrate (n-C4:0) transport (reversible)
   butyrate [cytoplasm] -> butyrate [extracellular]

229. hexanoate (n-C6:0) transport
   hexanoate [extracellular] -> hexanoate [cytoplasm]

230. hexanoate (n-C6:0) transport (reversible)
   hexanoate [cytoplasm] -> hexanoate [extracellular]

231. octadecenoate (n-C18:1) transport
   oleate [extracellular] -> oleate [cytoplasm]

232. octadecenoate (n-C18:1) transport (reversible)
   oleate [cytoplasm] -> oleate [extracellular]

233. decane transport e--c
   decane [extracellular] -> decane [cytoplasm]

234. decane transport e--c (reversible)
   decane [cytoplasm] -> decane [extracellular]

235. hexadecane transport e--c
   hexadecane [extracellular] -> hexadecane [cytoplasm]

236. hexadecane transport e--c (reversible)
   hexadecane [cytoplasm] -> hexadecane [extracellular]

237. isocitrate transport
   isocitrate [extracellular] -> isocitrate [cytoplasm]

238. isocitrate transport (reversible)
   isocitrate [cytoplasm] -> isocitrate [extracellular]

239. octadecenoate (n-C18:1) transport
   linoleate [extracellular] -> linoleate [cytoplasm]

240. octadecenoate (n-C18:1) transport (reversible)
   linoleate [cytoplasm] -> linoleate [extracellular]

241. dodecane transport e--c
   dodecane [extracellular] -> dodecane [cytoplasm]

242. dodecane transport e--c (reversible)
   dodecane [cytoplasm] -> dodecane [extracellular]

243. erythritol transport extracellular
   erythritol [cytoplasm] -> erythritol [extracellular]

244. erythritol transport extracellular (reversible)
   erythritol [extracellular] -> erythritol [cytoplasm]

245. mannitol transport extracellular
   D-mannitol [cytoplasm] -> D-mannitol [extracellular]

246. mannitol transport extracellular (reversible)
   D-mannitol [extracellular] -> D-mannitol [cytoplasm]

Subsystem: Transport, extracellular